One subsystem of AGORA2 Clostridium botulinum CB11 1 1, a genome-scale metabolic model of Clostridium botulinum CB11 1 1, version 2.01: 4 reactions and 4 genes.

- N-Acetyl-D-galactosaminyl-1,4-beta-N-acetylneuraminyl-2,3-alpha-D- galactosyl-1,4-beta-D-glucosylceramide + H2O ⇌ N-acetylneuraminate + GA2 in the cytosol. N-Acetyl-D-galactosaminyl-(N-acetylneuraminyl)-D-galactosyl-D-glucosylceramide Hydrolase, encoded by H350_RS0113135.
- beta-D-Galactosyl-1,4-beta-D-glucosylceramide + N-acetylneuraminate ⇌ alpha-N-acetylneuraminosyl-(2->3)-beta-D-galactosyl-(1->4)-beta-D-glucosylceramide(1-) + H2O in the cytosol. (N-Acetylneuraminyl)-D-galactosyl-D-glucosylceramide hydrolase, encoded by H350_RS0113135.
- H2O + sphingomyelin betaine → choline phosphate(1-) + N-acylsphingosine + H+ in the cytosol. Sphingomyelin Phosphodiesterase (EC 3.1.4.12), encoded by H350_RS0103180 or H350_RS0110115 or WP_035773502.1.
- N-acetylneuraminosyl-D-galactosyl-N-acetyl-D-galactosaminyl-(N-acetylneuraminosyl)-D-galactosyl-D-glucosylceramide dianion + H2O → N-acetylneuraminate + ganglioside GM1 in the cytosol. Sialidase, Cytosol (Neu2), encoded by H350_RS0113135.

Subsystem: Sphingolipid metabolism